Cardiolipin Biosynthesis CL(i-12:0/i-12:0/a-13:0/14:0) (SMP0431163)

Organism: Mus musculus
Category: Metabolite Pathway / Metabolic

Reactions among these elements
1. Dihydroxyacetone phosphate + NADH => Glycerol 3-phosphate + NAD; catalysed by Glycerol-3-phosphate dehydrogenase [NAD(+)], cytoplasmic (Gpd1)
2. Isododecanoyl-CoA + Glycerol 3-phosphate => Coenzyme A + LysoPA(i-12:0/0:0); catalysed by Glycerol-3-phosphate acyltransferase
3. LysoPA(i-12:0/0:0) + Isododecanoyl-CoA => PA(i-12:0/i-12:0) + Coenzyme A; catalysed by 1-Acyl-sn-glycerol-3-phosphate acyltransferase epsilon
4. Cytidine triphosphate + PA(i-12:0/i-12:0) => Pyrophosphate + CDP-DG(i-12:0/i-12:0); catalysed by Phosphatidate cytidylyltransferase 2
5. CDP-DG(i-12:0/i-12:0) + Glycerol 3-phosphate => PGP(i-12:0/i-12:0) + Cytidine monophosphate; catalysed by CDP-diacylglycerol--glycerol-3-phosphate 3-phosphatidyltransferase, mitochondrial

Proteins
Glycerol-3-phosphate dehydrogenase [NAD(+)], cytoplasmic (Gpd1, P13707); Glycerol-3-phosphate dehydrogenase [NAD(+)], cytoplasmic (Gpd1, Q5DTS5); 1-Acyl-sn-glycerol-3-phosphate acyltransferase epsilon (Agpat5, Q9D1E8); 1-acyl-sn-glycerol-3-phosphate acyltransferase epsilon (Agpat5, Q8CGN6); Phosphatidate cytidylyltransferase 2 (Cds2, Q99L43); Phosphatidate cytidylyltransferase 2 (Cds2, Q6NSU1); CDP-diacylglycerol--glycerol-3-phosphate 3-phosphatidyltransferase, mitochondrial (Pgs1, Q8BHF7); CDP-diacylglycerol--glycerol-3-phosphate 3-phosphatidyltransferase, mitochondrial (Pgs1, Q8R4R7); Phosphatidylglycerophosphatase and protein-tyrosine phosphatase 1 (Ptpmt1, Q66GT5); Phosphatidylglycerophosphatase and protein-tyrosine phosphatase 1 (Ptpmt1, Q9D622); Glycerol-3-phosphate acyltransferase; Cardiolipin synthase

Genes in the diagram
Gpam, Crls1

Metabolites
CDP-DG(i-12:0/i-12:0); Coenzyme A; Cytidine monophosphate; Cytidine triphosphate; Dihydroxyacetone phosphate; Glycerol 3-phosphate; Hydrogen Ion; Isododecanoyl-CoA; LysoPA(i-12:0/0:0); NAD; NADH; PA(i-12:0/i-12:0); PG(16:0/16:0); PGP(i-12:0/i-12:0); Phosphate; Pyrophosphate; Water

Description
Cardiolipin (CL) is an important component of the inner mitochondrial membrane where it constitutes about 20% of the total lipid composition. It is essential for the optimal function of numerous enzymes that are involved in mitochondrial energy metabolism (Wikipedia). Cardiolipin biosynthesis occurs mainly in the mitochondria, but there also exists an alternative synthesis route for CDP-diacylglycerol that takes place in the endoplasmic reticulum. This second route may supplement this pathway. All membrane-localized enzymes are coloured dark green in the image. First, dihydroxyacetone phosphate (or glycerone phosphate) from glycolysis is used by the cytosolic enzyme glycerol-3-phosphate dehydrogenase [NAD(+)] to synthesize sn-glycerol 3-phosphate. Second, the mitochondrial outer membrane enzyme glycerol-3-phosphate acyltransferase esterifies an acyl-group to the sn-1 position of sn-glycerol 3-phosphate to form 1-acyl-sn-glycerol 3-phosphate (lysophosphatidic acid or LPA). Third, the enzyme 1-acyl-sn-glycerol-3-phosphate acyltransferase converts LPA into phosphatidic acid (PA or 1,2-diacyl-sn-glycerol 3-phosphate) by esterifying an acyl-group to the sn-2 position of the glycerol backbone. PA is then transferred to the inner mitochondrial membrane to continue cardiolipin synthesis. Fourth, magnesium-dependent phosphatidate cytidylyltransferase catalyzes the conversion of PA into CDP-diacylglycerol. Fifth, CDP-diacylglycerol--glycerol-3-phosphate 3-phosphatidyltransferase synthesizes phosphatidylglycerophosphate (PGP). Sixth, phosphatidylglycerophosphatase and protein-tyrosine phosphatase dephosphorylates PGP to form phosphatidylglycerol (PG). Last, cardiolipin synthase catalyzes the synthesis of cardiolipin by transferring a phosphatidyl group from a second CDP-diacylglycerol to PG. It requires a divalent metal cation cofactor.

References
PMID 3027100, PMID 3755721, PMID 3015943, PMID 1721057, PMID 16682971, PMID 16141072